One subsystem of KBase model GCF_000253275.1, a genome-scale metabolic model of Flavobacterium branchiophilum FL-15: 7 reactions and 5 genes.
The model file names no subsystems; reactions are grouped by the subsystem or pathway that their identifiers have in BiGG, VMH, KEGG or MetaCyc, so a group may be only a fragment of its pathway.

1. (S)-2-Aceto-2-hydroxybutanoate:NADP+ oxidoreductase (isomerizing), EC 1.1.1.86, 5.4.99.3
   2-Aceto-2-hydroxybutanoate <=> (R)-3-Hydroxy-3-methyl-2-oxopentanoate  (cytosol)
   Genes: FBFL15_RS06830

2. (R)-2,3-Dihydroxy-3-methylpentanoate:NADP+ oxidoreductase (isomerizing), EC 1.1.1.86
   NADP + 2,3-Dihydroxy-3-methylvalerate <=> NADPH + H+ + (R)-3-Hydroxy-3-methyl-2-oxopentanoate  (cytosol)
   Genes: FBFL15_RS06830

3. 3-Isopropylmalate hydro-lyase, EC 4.2.1.33
   3-Isopropylmalate <=> H2O + 2-Isopropylmaleate  (cytosol)
   Genes: FBFL15_RS13130 or FBFL15_RS13125 or (FBFL15_RS13125 and FBFL15_RS13130)

4. 2-Isopropylmalate hydro-lyase, EC 4.2.1.33
   2-Isopropylmalate <=> H2O + 2-Isopropylmaleate  (cytosol)
   Genes: FBFL15_RS13130 or FBFL15_RS13125 or (FBFL15_RS13125 and FBFL15_RS13130)

5. 3-Isopropylmalate:NAD+ oxidoreductase, EC 1.1.1.85
   NAD + 3-Isopropylmalate <=> NADH + H+ + 2-isopropyl-3-oxosuccinate  (cytosol)
   Genes: FBFL15_RS13135

6. (R)-2,3-Dihydroxy-3-methylpentanoate hydro-lyase, EC 4.2.1.9
   2,3-Dihydroxy-3-methylvalerate => H2O + 3MOP  (cytosol)
   Genes: FBFL15_RS04190

7. (R)-2,3-Dihydroxy-3-methylbutanoate:NADP+ oxidoreductase (isomerizing), EC 1.1.1.86
   NADP + 2,3-Dihydroxy-isovalerate <=> NADPH + H+ + 2-Oxo-3-hydroxyisovalerate  (cytosol)
   Genes: FBFL15_RS06830

Genes: FBFL15_RS06830, FBFL15_RS13130, FBFL15_RS13125, FBFL15_RS13135, FBFL15_RS04190

Subsystem: Valine, leucine and isoleucine biosynthesis